Homo sapiens (cnapy-org/metabolic-pathway-maps): Pyruvate Metabolism
Organism: Homo sapiens
31 reactions and 40 genes.

1. ACOAHi
   Acetyl-CoA + H2O → Acetate + CoA + H+  (cytosol)
   Genes: ACOT12

2. Acetone monooxygenase
   Acetone + H+ + NADPH + O2 → Acetol + H2O + NADP+  (cytosol)
   Genes: CYP2E1

3. Acetol monooxygenase
   Acetol + H+ + NADPH + O2 → 2 H2O + Methylglyoxal + NADP+  (cytosol)
   Genes: CYP2E1

4. Aldose reductase (methylglyoxal), EC 1.1.1, 1.1.1.-
   H+ + Methylglyoxal + NADPH → Acetol + NADP+  (cytosol)
   Genes: AKR1A1 or AKR1A1 or AKR7A2 or AKR1B1

5. Aldose reductase (acetol)
   Acetol + H+ + NADPH → (S)-Propane-1,2-diol + NADP+  (cytosol)
   Genes: AKR1A1 or AKR1A1 or AKR7A2 or AKR1B1

6. ALCD21 L
   (S)-Propane-1,2-diol + NAD+ → H+ + L-Lactaldehyde + NADH  (cytosol)
   Genes: (ADH1B and ADH1C) or (ADH1C and ADH1A) or ADH4 or PTGR3 or ADH5 or ADH1B or ADH6 or (ADH1B and ADH1A) or ADH1C or ADHFE1 or ADH1A or PTGR3 or ADH7

7. ALCD22 L, EC 1.1.1.21, 1.1.1.6, 1.1.1.78
   L-Lactaldehyde + NAD+ → H+ + Methylglyoxal + NADH  (cytosol)
   Genes: ADH7 or ADH1B or ADH5 or PTGR3 or ADH4 or ADHFE1 or ADH1C or (ADH1C and ADH1A) or ADH6 or (ADH1B and ADH1A) or ADH1A or PTGR3 or (ADH1B and ADH1C)

8. D-lactaldehyde dehydrogenase
   D-Lactaldehyde + NADP+ ⇌ H+ + Methylglyoxal + NADPH  (cytosol)
   Genes: GRHPR

9. D-Lactaldehyde:NADP+ 1-oxidoreductase
   H+ + Methylglyoxal + NADPH → D-Lactaldehyde + NADP+  (cytosol)
   Genes: AKR1A1 or AKR1A1 or AKR7A2 or AKR1B1

10. (R)-Lactaldehyde:NAD+ oxidoreductase
   D-Lactaldehyde + NAD+ → H+ + Methylglyoxal + NADH  (cytosol)
   Genes: ADH7 or ADH1B or ADH5 or PTGR3 or ADH4 or ADHFE1 or ADH1C or (ADH1C and ADH1A) or ADH6 or (ADH1B and ADH1A) or ADH1A or PTGR3 or (ADH1B and ADH1C)

11. D-Lactaldehyde:NAD+ 1-oxidoreductase, EC 1.1.1.78, 1.1.1.79
   H+ + Methylglyoxal + NADH → D-Lactaldehyde + NAD+  (cytosol)
   Genes: AKR7A2

12. D-Lactaldehyde NAD+ oxidoreductase (glutathione-formylating)
   Reduced glutathione + D-Lactaldehyde + NAD+ ⇌ H+ + (R)-S-Lactoylglutathione + NADH  (cytosol)
   Genes: ADH5

13. Hydroxyacylglutathione hydrolase, EC 3.1.2.6
   H2O + (R)-S-Lactoylglutathione → Reduced glutathione + H+ + D-Lactate  (cytosol)
   Genes: HAGHL or HAGH or HAGHL

14. Lactoylglutathione lyase, EC 4.4.1.5
   Reduced glutathione + Methylglyoxal → (R)-S-Lactoylglutathione  (cytosol)
   Genes: GLO1

15. D-lactate dehydrogenase, EC 1.1.1.28
   D-Lactate + NAD+ ⇌ H+ + NADH + Pyruvate  (cytosol)
   Genes: LDHD or LDHD

16. LCADi D, EC 1.2.1.23, 1.2.1.3
   H2O + D-Lactaldehyde + NAD+ → 2 H+ + D-Lactate + NADH  (cytosol)
   Genes: ALDH7A1 or ALDH1A1 or ALDH1A2 or ALDH3A2 or ALDH9A1 or ALDH3A1 or ALDH1A2 or ALDH3B2 or ALDH3B1 or ALDH1A2 or ALDH1A3

17. Lacaldehyde reductase (R-propane-1,2-diol forming), EC 1.1.1.77
   H+ + D-Lactaldehyde + NADH → (R)-Propane-1,2-diol + NAD+  (cytosol)
   Genes: AKR7A2

18. ALCD21 D, EC 1.1.1.77
   (R)-Propane-1,2-diol + NAD+ → H+ + D-Lactaldehyde + NADH  (cytosol)
   Genes: PTGR3 or (ADH1B and ADH1C) or ADH6 or (ADH1B and ADH1A) or ADH5 or PTGR3 or ADH4 or ADH1B or ADH7 or ADH1A or ADHFE1 or (ADH1C and ADH1A) or ADH1C

19. Propane-1,2-diol:NADP+ 1-oxidoreductase, EC 1.1.1
   H+ + D-Lactaldehyde + NADPH → (R)-Propane-1,2-diol + NADP+  (cytosol)
   Genes: AKR1A1 or AKR7A2 or AKR1B1 or AKR1A1

20. Lactaldehyde dehydrogenase, EC 1.2.1.22
   H2O + L-Lactaldehyde + NAD+ → 2 H+ + L-Lactate + NADH  (cytosol)
   Genes: ALDH7A1 or ALDH1A1 or ALDH1A2 or ALDH3A2 or ALDH9A1 or ALDH3A1 or ALDH1A2 or ALDH3B2 or ALDH3B1 or ALDH1A2 or ALDH1A3

21. L  LACDcm
   2 Ferricytochrome c [mitochondria] + L-Lactate [cytosol] → 2 Ferrocytochrome C [mitochondria] + 2 H+ [cytosol] + Pyruvate [cytosol]
   Genes: CYB5D1

22. Hydroxyacylglutathione hydrolase  mitochondrial, EC 3.1.2.6
   H2O + (R)-S-Lactoylglutathione → Reduced glutathione + H+ + D-Lactate  (mitochondria)
   Genes: HAGH

23. LCADi Dm, EC 1.2.1.23, 1.2.1.3
   H2O + D-Lactaldehyde + NAD+ → 2 H+ + D-Lactate + NADH  (mitochondria)
   Genes: ALDH4A1 or ALDH6A1 or ALDH5A1 or ALDH5A1 or ALDH2 or ALDH1B1 or ALDH18A1 or ALDH4A1

24. Lactaldehyde dehydrogenase, mitochondrial, EC 1.2.1.22
   H2O + L-Lactaldehyde + NAD+ → 2 H+ + L-Lactate + NADH  (mitochondria)
   Genes: ALDH4A1 or ALDH6A1 or ALDH5A1 or ALDH5A1 or ALDH2 or ALDH1B1 or ALDH18A1 or ALDH4A1

25. LDH Lm, EC 1.1.1.27
   L-Lactate + NAD+ ⇌ H+ + NADH + Pyruvate  (mitochondria)
   Genes: LDHA

26. Pyruvate carboxylase, EC 6.4.1.1
   ATP + Bicarbonate + Pyruvate → ADP + H+ + Oxaloacetate + Phosphate  (mitochondria)
   Genes: PC or PC

27. Malic enzyme  NAD   mitochondrial, EC 1.1.1.38, 1.1.1.39
   L-Malate + NAD+ → CO2 + NADH + Pyruvate  (mitochondria)
   Genes: ME2

28. Malic enzyme (NADP), EC 1.1.1.40
   L-Malate + NADP+ → CO2 + NADPH + Pyruvate  (cytosol)
   Genes: ME1

29. Malic enzyme  NADP   mitochondrial, EC 1.1.1.40
   L-Malate + NADP+ → CO2 + NADPH + Pyruvate  (mitochondria)
   Genes: ME2 or ME3

30. Methylglyoxal synthase, EC 4.2.3.3
   Dihydroxyacetone phosphate → Methylglyoxal + Phosphate  (cytosol)

31. Methyglyoxylate synthase 2 (from g3p)
   Glyceraldehyde 3-phosphate → Methylglyoxal + Phosphate  (cytosol)

Genes: ACOT12, CYP2E1, PTGR3, ADH1B, ADH1C, ADH6, ADH1A, ADH5, ADH4, ADH7, ADHFE1, AKR1A1, AKR7A2, AKR1B1, HAGHL, HAGH, GRHPR, ALDH7A1, ALDH1A1, ALDH1A2, ALDH3A2, ALDH9A1, ALDH3A1, ALDH3B2, ALDH3B1, ALDH1A3, ALDH4A1, ALDH6A1, ALDH5A1, ALDH2, ALDH1B1, ALDH18A1, LDHD, LDHA, GLO1, CYB5D1, ME2, ME1, ME3, PC